# De Novo Triacylglycerol Biosynthesis TG(i-24:0/22:0/18:0) (SMP0042776, PW043680)

Organism: Homo sapiens
Category: Metabolic

## Description
A triglyceride (TG, triacylglycerol, TAG, or triacylglyceride) is an ester derived from glycerol and three fatty acids. Triglycerides are the main constituents of body fat in humans and other animals, as well as vegetable fat. They are also present in the blood to enable the bidirectional transference of adipose fat and blood glucose from the liver, and are a major component of human skin oils. (Wikipedia) De novo biosynthesis of triglycerides is also known as the phosphatidic acid pathway, and it is mainly associated with the liver and adipose tissue. All membrane-localized enzymes are coloured dark green in the image. First, dihydroxyacetone phosphate (or glycerone phosphate) from glycolysis is used by the cytosolic enzyme glycerol-3-phosphate dehydrogenase [NAD(+)] to synthesize sn-glycerol 3-phosphate. Second, the mitochondrial outer membrane enzyme glycerol-3-phosphate acyltransferase esterifies an acyl-group to the sn-1 position of sn-glycerol 3-phosphate to form 1-acyl-sn-glycerol 3-phosphate (lysophosphatidic acid or LPA). The next three steps are localized to the endoplasmic reticulum membrane. The enzyme 1-acyl-sn-glycerol-3-phosphate acyltransferase converts LPA into phosphatidic acid (1,2-diacyl-sn-glycerol 3-phosphate) by esterifying an acyl-group to the sn-2 position of the glycerol backbone. Next, magnesium-dependent phosphatidate phosphatase catalyzes the conversion of phosphatidic acid into diacylglycerol. Last, the enzyme diacylglycerol O-acyltransferase synthesizes triacylglycerol from diacylglycerol and a fatty acyl-CoA.

## Reactions
1. NADH + Dihydroxyacetone phosphate + Hydrogen Ion => NAD + Glycerol 3-phosphate; catalysed by Glycerol-3-phosphate dehydrogenase [NAD(+)], cytoplasmic (GPD1)
2. Isotetracosanoyl-CoA + Glycerol 3-phosphate => Coenzyme A + LPA(i-24:0/0:0); catalysed by Glycerol-3-phosphate acyltransferase 1, mitochondrial (GPAM)
3. LPA(i-24:0/0:0) + Docosanoyl-CoA => Coenzyme A + PA(i-24:0/22:0); catalysed by 1-acyl-sn-glycerol-3-phosphate acyltransferase alpha (AGPAT1)
4. Water + PA(i-24:0/22:0) => DG(i-24:0/22:0/0:0) + Phosphate; catalysed by Phosphatidate phosphatase LPIN1 (LPIN1)
5. Stearoyl-CoA + DG(i-24:0/22:0/0:0) => Coenzyme A + TG(i-24:0/22:0/18:0); catalysed by Diacylglycerol O-acyltransferase 1 (DGAT1)

## Linked pathways
Glycolysis via Dihydroxyacetone phosphate

## Proteins
Glycerol-3-phosphate acyltransferase 1, mitochondrial (GPAM, Q9HCL2); Glycerol-3-phosphate dehydrogenase [NAD(+)], cytoplasmic (GPD1, P21695); 1-acyl-sn-glycerol-3-phosphate acyltransferase alpha (AGPAT1, Q99943); Diacylglycerol O-acyltransferase 1 (DGAT1, O75907); Phosphatidate phosphatase LPIN1 (LPIN1, Q14693)

## Metabolites
Coenzyme A; DG(i-24:0/22:0/0:0); Dihydroxyacetone phosphate; Docosanoyl-CoA; Glycerol 3-phosphate; Hydrogen Ion; Isotetracosanoyl-CoA; LPA(i-24:0/0:0); NAD; NADH; PA(i-24:0/22:0); Phosphate; Stearoyl-CoA; TG(i-24:0/22:0/18:0); Water

## References
PMID 18238778, PMID 21873652, PMID 16214399, PMID 8944226, PMID 24549054, PMID 7772607, PMID 14702039, PMID 17974005